One subsystem of iNcer (maureencarey/paradigm), a genome-scale metabolic model of an organism or community that the file does not name: 29 reactions and 7 genes.
The model file names no subsystems; reactions are grouped by the subsystem or pathway that their identifiers have in BiGG, VMH, KEGG or MetaCyc, so a group may be only a fragment of its pathway.

1. CDP-diacylglycerol synthetase (n-C16:1), EC 2.7.7.41
   CTP + H+ + 1,2-dihexadec-9-enoyl-sn-glycerol 3-phosphate → CDP-1,2-dihexadec-9-enoylglycerol + Diphosphate  (cytoplasm)

2. CDP-diacylglycerol synthetase (18:1(9Z)/16:0)
   CTP + 3 H+ + 1-(9Z)-octadecenoyl,2-hexadecanoyl-sn-glycerol 3-phosphate → CDP-1-(11Z)-octadecenoyl,2-hexadecanoyl-sn-glycerol + Diphosphate  (cytoplasm)

3. CDP-diacylglycerol: myo-inositol 3-phosphatidyltransferase (18:1(9Z)/16:0)
   CDP-1-(11Z)-octadecenoyl,2-hexadecanoyl-sn-glycerol + Myo-Inositol → CMP + 2 H+ + 1-Phosphatidyl-D-myo-inositol (1-(9Z)-octadecenoyl,2-hexadecanoyl, 18:1(9Z)/16:0)  (cytoplasm)

4. Lysophospholipase (18:0)
   1-Acyl-sn-glycero-3-phosphoethanolamine (n-C18:0) + H2O → Sn-Glycero-3-phosphoethanolamine + H+ + Octadecanoate (n-C18:0)  (cytoplasm)

5. Glycerophosphodiester phosphodiesterase (Glycerophosphoethanolamine), EC 3.1.4.2, 3.1.4.46
   Sn-Glycero-3-phosphoethanolamine + H2O → Ethanolamine + Glycerol 3-phosphate + H+  (cytoplasm)
   Genes: AAJ76_1600016664

6. Ethanolamine kinase, EC 2.7.1.82
   ATP + Ethanolamine → ADP + Ethanolamine phosphate + H+  (cytoplasm)
   Genes: AAJ76_3700038953 or AAJ76_4420001068

7. Phosphoethanolamine cytidyltransferase, EC 2.7.7.14
   CTP + Ethanolamine phosphate + H+ → CDPethanolamine + Diphosphate  (cytoplasm)

8. CDP-ethanolamine: diacylglycerol ethanolamine phosphotransferase (18:0/18:1(9Z))
   1,2-Diacyl-sn-glycerol (1-octadecanoyl,2-(9Z)-octadecenoyl, 18:0/18:1(9Z)) + CDPethanolamine → CMP + H+ + Phosphatidylethanolamine (18:0/18:1(9Z))  (cytoplasm)

9. CDP-ethanolamine: diacylglycerol ethanolamine phosphotransferase (18:1(11Z)/18:1(9Z))
   1,2-Diacyl-sn-glycerol (1-(11Z)-octadecenoyl,2-(9Z)-octadecenoyl, 18:1(11Z)/18:1(9Z)) + CDPethanolamine → CMP + H+ + Phosphatidylethanolamine (18:1(11Z)/18:1(9Z))  (cytoplasm)

10. CDP-ethanolamine: diacylglycerol ethanolamine phosphotransferase (18:1(9Z)/18:1(9Z))
   1,2-Diacyl-sn-glycerol (1,2-di-(9Z)-octadecenoyl, 18:1(9Z)/18:1(9Z)) + CDPethanolamine → CMP + H+ + Phosphatidylethanolamine (18:1(9Z)/18:1(9Z))  (cytoplasm)

11. Glycerol 3 phosphate dehydrogenase  menaquinone 7
   Glycerol 3-phosphate + Menaquinone 7 → Dihydroxyacetone phosphate + Menaquinol 7  (cytoplasm)

12. Glycerol 3 phosphate dehydrogenase  NAD, EC 1.1.1.94, 1.1.1.8
   Dihydroxyacetone phosphate + H+ + NADH → Glycerol 3-phosphate + NAD+  (cytoplasm)
   Genes: AAJ76_2500036965

13. Glycerol-3-phosphate oxidase, EC 1.1.3.21
   Dihydroxyacetone phosphate + Hydrogen peroxide → Glycerol 3-phosphate + O2  (cytoplasm)

14. Lysophospholipase (18:1(9Z))
   1-Acyl-sn-glycero-3-phosphoethanolamine (18:1(9Z)) + H2O → Sn-Glycero-3-phosphoethanolamine + H+ + Octadecenoate (18:1(9Z))  (cytoplasm)

15. CDP-diacylglycerol synthetase (n-C12:0), EC 2.7.7.41
   CTP + H+ + 1,2-didodecanoyl-sn-glycerol 3-phosphate → CDP-1,2-didodecanoylglycerol + Diphosphate  (cytoplasm)

16. CDP-diacylglycerol synthetase (n-C14:1), EC 2.7.7.41
   CTP + H+ + 1,2-ditetradec-7-enoyl-sn-glycerol 3-phosphate → CDP-1,2-ditetradec-7-enoylglycerol + Diphosphate  (cytoplasm)

17. CDP-diacylglycerol synthetase (n-C16:0), EC 2.7.7.41
   CTP + H+ + 1,2-dihexadecanoyl-sn-glycerol 3-phosphate → CDP-1,2-dihexadecanoylglycerol + Diphosphate  (cytoplasm)

18. CDP-diacylglycerol synthetase (n-C14:0), EC 2.7.7.41
   CTP + H+ + 1,2-ditetradecanoyl-sn-glycerol 3-phosphate → CDP-1,2-ditetradecanoylglycerol + Diphosphate  (cytoplasm)

19. Choline phosphate cytididyltransferase, EC 2.7.7.15
   Choline phosphate + CTP + H+ → CDPcholine + Diphosphate  (cytoplasm)

20. CDP-diacylglycerol synthetase (18:1(11Z)/16:0)
   CTP + 3 H+ + 1-(11Z)-octadecenoyl,2-hexadecanoyl-sn-glycerol 3-phosphate → CDP-1-(9Z)-octadecenoyl,2-hexadecanoyl-sn-glycerol + Diphosphate  (cytoplasm)

21. CDP-diacylglycerol: myo-inositol 3-phosphatidyltransferase (18:1(11Z)/16:0)
   CDP-1-(9Z)-octadecenoyl,2-hexadecanoyl-sn-glycerol + Myo-Inositol → CMP + 2 H+ + 1-Phosphatidyl-D-myo-inositol (1-(11Z)-octadecenoyl,2-hexadecanoyl, 18:1(11Z)/16:0)  (cytoplasm)

22. Lysophospholipase (18:1(11Z))
   1-Acyl-sn-glycero-3-phosphoethanolamine (18:1(11Z)) + H2O → Sn-Glycero-3-phosphoethanolamine + H+ + Octadecenoate (n-C18:1)  (cytoplasm)

23. Lysophospholipase (18:2(9Z,12Z))
   1-Acyl-sn-glycero-3-phosphoethanolamine (18:2(9Z,12Z)) + H2O → Sn-Glycero-3-phosphoethanolamine + H+ + Linoleic acid (all cis C18:2) n-6  (cytoplasm)

24. CDP-diacylglycerol synthetase (n-C18:0), EC 2.7.7.41
   CTP + H+ + 1,2-dioctadecanoyl-sn-glycerol 3-phosphate → CDP-1,2-dioctadecanoylglycerol + Diphosphate  (cytoplasm)

25. CDP-diacylglycerol synthetase (n-C18:1), EC 2.7.7.41
   CTP + H+ + 1,2-dioctadec-11-enoyl-sn-glycerol 3-phosphate → CDP-1,2-dioctadec-11-enoylglycerol + Diphosphate  (cytoplasm)

26. Glycerophosphodiester phosphodiesterase (Glycerophosphocholine), EC 3.1.4.2, 3.1.4.46
   Sn-Glycero-3-phosphocholine + H2O → Choline + Glycerol 3-phosphate + H+  (cytoplasm)

27. Phosphatidylinositol synthase (Homo sapiens), EC 2.7.8.11
   CDP-diacylglycerol(2-) + Myo-Inositol → CMP + H+ + 1-phosphatidyl-1D-myo-inositol(1-)  (cytoplasm)
   Genes: AAJ76_300050093

28. Phosphatidylinositol 4-kinase, EC 2.7.1.67
   ATP + 1-phosphatidyl-1D-myo-inositol(1-) → ADP + H+ + 1-phosphatidyl-1D-myo-inositol 4-phosphate(3-)  (cytoplasm)
   Genes: AAJ76_300036164

29. Phosphatidylinositol 4-phosphate 5-kinase, EC 2.7.1.68
   ATP + 1-phosphatidyl-1D-myo-inositol 4-phosphate(3-) → ADP + H+ + Phosphatidylinositol 4,5-bisphosphate  (cytoplasm)
   Genes: AAJ76_2700017870

Subsystem: Glycerophospholipid metabolism